Lactobacillus amylolyticus DSM 11664 (Tjmoutinho/Lactobacillus): Transport
Organism: Lactobacillus amylolyticus DSM 11664
91 reactions and 52 genes.
The model file names no subsystems; reactions are grouped by the subsystem or pathway that their identifiers have in BiGG, VMH, KEGG or MetaCyc, so a group may be only a fragment of its pathway.

- H2O [cytosol] + ATP [cytosol] + L-methionine R-oxide [extracellular] → ADP [cytosol] + Phosphate [cytosol] + H+ [cytosol] + L-methionine R-oxide [cytosol]. L-methionine R-oxide transport via ABC system, encoded by 585524_._3_._peg_._1157 and 585524_._3_._peg_._1159.
- H2O [cytosol] + ATP [cytosol] + Pb [cytosol] → ADP [cytosol] + Phosphate [cytosol] + H+ [cytosol] + Pb [extracellular]. Lead (Pb+2) ABC transporter, encoded by 585524_._3_._peg_._1269 or 585524_._3_._peg_._1571 or 585524_._3_._peg_._919.
- Glycine [extracellular] + H+ [extracellular] ⇌ Glycine [cytosol] + H+ [cytosol]. glycine transport in/out via proton symport (EC 2.A.3.1.-), encoded by 585524_._3_._peg_._1073 or 585524_._3_._peg_._569.
- H2O [cytosol] + ATP [cytosol] + L-alanylglycine [extracellular] → ADP [cytosol] + Phosphate [cytosol] + H+ [cytosol] + L-alanylglycine [cytosol]. oligopeptide-transporting ATPase (EC 3.6.3.23, 3.A.1.5.-), encoded by (585524_._3_._peg_._340 or 585524_._3_._peg_._892) or (585524_._3_._peg_._338 or 585524_._3_._peg_._894) or (585524_._3_._peg_._341 or 585524_._3_._peg_._893) or (585524_._3_._peg_._1082 or 585524_._3_._peg_._1083 or 585524_._3_._peg_._1096 or 585524_._3_._peg_._1599 or 585524_._3_._peg_._337 or 585524_._3_._peg_._897 or 585524_._3_._peg_._898 or 585524_._3_._peg_._95 or 585524_._3_._peg_._96).
- H2O [cytosol] + ATP [cytosol] + ala-L-Thr-L [extracellular] → ADP [cytosol] + Phosphate [cytosol] + H+ [cytosol] + ala-L-Thr-L [cytosol]. Dipeptide transport via ABC system (ala-thr) (EC 3.A.1.5.-), encoded by (585524_._3_._peg_._340 or 585524_._3_._peg_._892) or (585524_._3_._peg_._338 or 585524_._3_._peg_._894) or (585524_._3_._peg_._341 or 585524_._3_._peg_._893) or (585524_._3_._peg_._1082 or 585524_._3_._peg_._1083 or 585524_._3_._peg_._1096 or 585524_._3_._peg_._1599 or 585524_._3_._peg_._337 or 585524_._3_._peg_._897 or 585524_._3_._peg_._898 or 585524_._3_._peg_._95 or 585524_._3_._peg_._96).
- H2O [cytosol] + ATP [cytosol] + ala-L-glu-L [extracellular] → ADP [cytosol] + Phosphate [cytosol] + H+ [cytosol] + ala-L-glu-L [cytosol]. Dipeptide transport via ABC system (ala-glu) (EC 3.A.1.5.-), encoded by (585524_._3_._peg_._340 or 585524_._3_._peg_._892) or (585524_._3_._peg_._338 or 585524_._3_._peg_._894) or (585524_._3_._peg_._341 or 585524_._3_._peg_._893) or (585524_._3_._peg_._1082 or 585524_._3_._peg_._1083 or 585524_._3_._peg_._1096 or 585524_._3_._peg_._1599 or 585524_._3_._peg_._337 or 585524_._3_._peg_._897 or 585524_._3_._peg_._898 or 585524_._3_._peg_._95 or 585524_._3_._peg_._96).
- Phosphoenolpyruvate [cytosol] + Salicin [extracellular] ⇌ Pyruvate [cytosol] + Salicin-6P [cytosol]. salicin transport via PEP:Pyr PTS, encoded by 585524_._3_._peg_._1484.
- Phosphoenolpyruvate [cytosol] + GLUM [extracellular] ⇌ Pyruvate [cytosol] + D-Glucosamine phosphate [cytosol]. D-glucosamine transport via PEP:Pyr PTS, encoded by 585524_._3_._peg_._1484.
- Phosphoenolpyruvate [cytosol] + D-Fructose [extracellular] ⇌ Pyruvate [cytosol] + D-fructose-1-phosphate [cytosol]. D-fructose transport via PEP:Pyr PTS, encoded by 585524_._3_._peg_._1213 and 585524_._3_._peg_._1213 and 585524_._3_._peg_._1213 and 585524_._3_._peg_._1484.
- Phosphoenolpyruvate [cytosol] + D-Mannitol [extracellular] ⇌ Pyruvate [cytosol] + D-mannitol-1-phosphate [cytosol]. mannitol transport via PEP:Pyr PTS, encoded by 585524_._3_._peg_._1484.
- Phosphoenolpyruvate [cytosol] + Maltose [extracellular] ⇌ Pyruvate [cytosol] + maltose-6-phosphate [cytosol]. maltose transport via PEP:Pyr PTS, encoded by 585524_._3_._peg_._1484.
- Phosphoenolpyruvate [cytosol] + Sucrose [extracellular] ⇌ Pyruvate [cytosol] + 6-Phosphosucrose [cytosol]. sucrose transport via PEP:Pyr PTS, encoded by 585524_._3_._peg_._1484 and 585524_._3_._peg_._976 and 585524_._3_._peg_._976.
- Phosphoenolpyruvate [cytosol] + Dulcose [extracellular] ⇌ Pyruvate [cytosol] + Galactitol 1-phosphate [cytosol]. Galactitol transport via PEP:Pyr PTS, encoded by 585524_._3_._peg_._1484.
- Phosphoenolpyruvate [cytosol] + N-Acetyl-D-glucosamine [extracellular] ⇌ Pyruvate [cytosol] + N-Acetyl-D-glucosamine 6-phosphate [cytosol]. N-Acetyl-D-glucosamine transport via PEP:Pyr PTS, encoded by 585524_._3_._peg_._1484.
- Phosphoenolpyruvate [cytosol] + Ursin [extracellular] ⇌ Pyruvate [cytosol] + Arbutin-6P [cytosol]. arbutin transport via PEP:Pyr PTS, encoded by 585524_._3_._peg_._1484.
- Phosphoenolpyruvate [cytosol] + Sorbitol [extracellular] ⇌ Pyruvate [cytosol] + Sorbitol 6-phosphate [cytosol]. D-sorbitol transport via PEP:Pyr PTS, encoded by 585524_._3_._peg_._1484.
- Phosphoenolpyruvate [cytosol] + D-Mannose [extracellular] ⇌ Pyruvate [cytosol] + D-mannose-6-phosphate [cytosol]. D-mannose transport via PEP:Pyr PTS, encoded by 585524_._3_._peg_._694 or (585524_._3_._peg_._1484 and 585524_._3_._peg_._695 and 585524_._3_._peg_._696 and 585524_._3_._peg_._696).
- D-Glucose [extracellular] + Phosphoenolpyruvate [cytosol] ⇌ Pyruvate [cytosol] + D-glucose-6-phosphate [cytosol]. D-glucose transport via PEP:Pyr PTS, encoded by 585524_._3_._peg_._1484.
- Phosphoenolpyruvate [cytosol] + TRHL [extracellular] ⇌ Pyruvate [cytosol] + Trehalose 6-phosphate [cytosol]. trehalose transport via PEP:Pyr PTS, encoded by 585524_._3_._peg_._1484.
- Phosphoenolpyruvate [cytosol] + CELB [extracellular] ⇌ Pyruvate [cytosol] + cellobiose 6-phoshate [cytosol]. cellobiose transport via PEP:Pyr PTS, encoded by 585524_._3_._peg_._1509.
- H2O [cytosol] + ATP [cytosol] + Cd2+ [cytosol] → ADP [cytosol] + Phosphate [cytosol] + H+ [cytosol] + Cd2+ [extracellular]. Cadmium-translocating P-type ATPase (EC 3.6.3.3, 3.6.3.46, 3.A.3.-.-), encoded by 585524_._3_._peg_._1269 or 585524_._3_._peg_._1571 or 585524_._3_._peg_._919.
- H2O [cytosol] + ATP [cytosol] + Glycerol-3-phosphate [extracellular] → ADP [cytosol] + Phosphate [cytosol] + H+ [cytosol] + Glycerol-3-phosphate [cytosol]. ATP phosphohydrolase (glycerol-3-phosphate-importing) (EC 3.6.3.20, 7.6.2.j), encoded by 585524_._3_._peg_._877 or 585524_._3_._peg_._879.
- H2O [cytosol] → H2O [extracellular]. H2Ot5, no gene assigned.
- H2O [cytosol] + ATP [cytosol] + Cys-Gly [extracellular] → ADP [cytosol] + Phosphate [cytosol] + H+ [cytosol] + Cys-Gly [cytosol]. oligopeptide-transporting ATPase (EC 3.6.3.23, 3.A.1.5.-), encoded by (585524_._3_._peg_._340 or 585524_._3_._peg_._892) or (585524_._3_._peg_._338 or 585524_._3_._peg_._894) or (585524_._3_._peg_._341 or 585524_._3_._peg_._893) or (585524_._3_._peg_._1082 or 585524_._3_._peg_._1083 or 585524_._3_._peg_._1096 or 585524_._3_._peg_._1599 or 585524_._3_._peg_._337 or 585524_._3_._peg_._897 or 585524_._3_._peg_._898 or 585524_._3_._peg_._95 or 585524_._3_._peg_._96).
- NH3 [extracellular] ⇌ NH3 [cytosol]. Ammonia transport via diffusion, encoded by 585524_._3_._peg_._1558.
- H2O [cytosol] + ATP [cytosol] + Gly-Met [extracellular] → ADP [cytosol] + Phosphate [cytosol] + H+ [cytosol] + Gly-Met [cytosol]. oligopeptide-transporting ATPase (EC 3.6.3.23, 3.A.1.5.-), encoded by (585524_._3_._peg_._340 or 585524_._3_._peg_._892) or (585524_._3_._peg_._338 or 585524_._3_._peg_._894) or (585524_._3_._peg_._341 or 585524_._3_._peg_._893) or (585524_._3_._peg_._1082 or 585524_._3_._peg_._1083 or 585524_._3_._peg_._1096 or 585524_._3_._peg_._1599 or 585524_._3_._peg_._337 or 585524_._3_._peg_._897 or 585524_._3_._peg_._898 or 585524_._3_._peg_._95 or 585524_._3_._peg_._96).
- H2O [cytosol] + ATP [cytosol] + Phosphate [extracellular] ⇌ ADP [cytosol] + 2 Phosphate [cytosol] + H+ [cytosol]. phosphate-transporting ATPase (EC 3.6.3.27, 3.A.1.7.-, 7.3.2.1), encoded by (585524_._3_._peg_._705 or 585524_._3_._peg_._706 or 585524_._3_._peg_._707) and 585524_._3_._peg_._708 and 585524_._3_._peg_._709 and 585524_._3_._peg_._710.
- H2O [cytosol] + ATP [cytosol] + L-Methionine [extracellular] → ADP [cytosol] + Phosphate [cytosol] + L-Methionine [cytosol] + H+ [cytosol]. nonpolar-amino-acid-transporting ATPase (EC 3.6.3.22), encoded by 585524_._3_._peg_._1157 and 585524_._3_._peg_._1159.
- H2O [cytosol] + ATP [cytosol] + Zn2+ [extracellular] → ADP [cytosol] + Phosphate [cytosol] + Zn2+ [cytosol] + H+ [cytosol]. zinc transport via ABC system (EC 3.A.1.15.-, 7.2.2.s), encoded by 585524_._3_._peg_._1212.
- H2O [cytosol] + ATP [cytosol] + ala-L-asp-L [extracellular] → ADP [cytosol] + Phosphate [cytosol] + H+ [cytosol] + ala-L-asp-L [cytosol]. oligopeptide-transporting ATPase (EC 3.6.3.23, 3.A.1.5.-), encoded by (585524_._3_._peg_._340 or 585524_._3_._peg_._892) or (585524_._3_._peg_._338 or 585524_._3_._peg_._894) or (585524_._3_._peg_._341 or 585524_._3_._peg_._893) or (585524_._3_._peg_._1082 or 585524_._3_._peg_._1083 or 585524_._3_._peg_._1096 or 585524_._3_._peg_._1599 or 585524_._3_._peg_._337 or 585524_._3_._peg_._897 or 585524_._3_._peg_._898 or 585524_._3_._peg_._95 or 585524_._3_._peg_._96).
- H2O [cytosol] + ATP [cytosol] + Gly-Phe [extracellular] → ADP [cytosol] + Phosphate [cytosol] + H+ [cytosol] + Gly-Phe [cytosol]. Gly-Phe ABC transporters (EC 3.A.1.5.-), encoded by (585524_._3_._peg_._340 or 585524_._3_._peg_._892) or (585524_._3_._peg_._338 or 585524_._3_._peg_._894) or (585524_._3_._peg_._341 or 585524_._3_._peg_._893) or (585524_._3_._peg_._1082 or 585524_._3_._peg_._1083 or 585524_._3_._peg_._1096 or 585524_._3_._peg_._1599 or 585524_._3_._peg_._337 or 585524_._3_._peg_._897 or 585524_._3_._peg_._898 or 585524_._3_._peg_._95 or 585524_._3_._peg_._96).
- H+ [extracellular] + D-Serine [extracellular] ⇌ H+ [cytosol] + D-Serine [cytosol]. D-serine transport via proton symport (EC 2.A.3.1.-), encoded by 585524_._3_._peg_._1073 or 585524_._3_._peg_._569.
- L-Serine [extracellular] + H+ [extracellular] ⇌ L-Serine [cytosol] + H+ [cytosol]. SERt2 (EC 2.A.42.-.-), encoded by 585524_._3_._peg_._1073 or 585524_._3_._peg_._569.
- H2O [cytosol] + ATP [cytosol] + D-Methionine [extracellular] → ADP [cytosol] + Phosphate [cytosol] + H+ [cytosol] + D-Methionine [cytosol]. D-methionine transport via ABC system (EC 7.4.2.j), encoded by 585524_._3_._peg_._1157 and 585524_._3_._peg_._1159.
- H2O [cytosol] + ATP [cytosol] + Gly-Cys [extracellular] → ADP [cytosol] + Phosphate [cytosol] + H+ [cytosol] + Gly-Cys [cytosol]. Gly-Cys ABC transporters (EC 3.A.1.5.-), encoded by (585524_._3_._peg_._340 or 585524_._3_._peg_._892) or (585524_._3_._peg_._338 or 585524_._3_._peg_._894) or (585524_._3_._peg_._341 or 585524_._3_._peg_._893) or (585524_._3_._peg_._1082 or 585524_._3_._peg_._1083 or 585524_._3_._peg_._1096 or 585524_._3_._peg_._1599 or 585524_._3_._peg_._337 or 585524_._3_._peg_._897 or 585524_._3_._peg_._898 or 585524_._3_._peg_._95 or 585524_._3_._peg_._96).
- H+ [extracellular] + XAN [extracellular] ⇌ H+ [cytosol] + XAN [cytosol]. Xanthine ion-coupled transport (EC 2.A.40.-.-), encoded by 585524_._3_._peg_._804.
- H2O [cytosol] + ATP [cytosol] + Gly-Gln [extracellular] → ADP [cytosol] + Phosphate [cytosol] + H+ [cytosol] + Gly-Gln [cytosol]. oligopeptide-transporting ATPase (EC 3.6.3.23, 3.A.1.5.-), encoded by (585524_._3_._peg_._340 or 585524_._3_._peg_._892) or (585524_._3_._peg_._338 or 585524_._3_._peg_._894) or (585524_._3_._peg_._341 or 585524_._3_._peg_._893) or (585524_._3_._peg_._1082 or 585524_._3_._peg_._1083 or 585524_._3_._peg_._1096 or 585524_._3_._peg_._1599 or 585524_._3_._peg_._337 or 585524_._3_._peg_._897 or 585524_._3_._peg_._898 or 585524_._3_._peg_._95 or 585524_._3_._peg_._96).
- H+ [extracellular] + Riboflavin [extracellular] ⇌ H+ [cytosol] + Riboflavin [cytosol]. riboflavin transport in via proton symport, encoded by 585524_._3_._peg_._1374.
- H+ [extracellular] + D-Alanine [extracellular] ⇌ H+ [cytosol] + D-Alanine [cytosol]. D-alanine transport via proton symport (EC 2.A.3.1.-), encoded by (585524_._3_._peg_._1073 or 585524_._3_._peg_._569) or (585524_._3_._peg_._1073 or 585524_._3_._peg_._569).
- H2O [cytosol] + ATP [cytosol] + Gly-Tyr [extracellular] → ADP [cytosol] + Phosphate [cytosol] + H+ [cytosol] + Gly-Tyr [cytosol]. Gly-Try ABC transporters (EC 3.A.1.5.-), encoded by (585524_._3_._peg_._340 or 585524_._3_._peg_._892) or (585524_._3_._peg_._338 or 585524_._3_._peg_._894) or (585524_._3_._peg_._341 or 585524_._3_._peg_._893) or (585524_._3_._peg_._1082 or 585524_._3_._peg_._1083 or 585524_._3_._peg_._1096 or 585524_._3_._peg_._1599 or 585524_._3_._peg_._337 or 585524_._3_._peg_._897 or 585524_._3_._peg_._898 or 585524_._3_._peg_._95 or 585524_._3_._peg_._96).
- H2O [cytosol] + ATP [cytosol] + fe3 [extracellular] → ADP [cytosol] + Phosphate [cytosol] + H+ [cytosol] + fe3 [cytosol]. ATP phosphohydrolase (ferric-ion-transporting) (EC 3.6.3.30, 7.2.2.e), no gene assigned.
- H+ [cytosol] + Na+ [extracellular] ⇌ H+ [extracellular] + Na+ [cytosol]. Proton sodium antiport, encoded by 585524_._3_._peg_._666 or 585524_._3_._peg_._666.
- Mn2+ [extracellular] + H+ [extracellular] → Mn2+ [cytosol] + H+ [cytosol]. manganese transport in via proton symport (EC 2.A.55.-.-), encoded by 585524_._3_._peg_._25.
- Co2+ [cytosol] ⇌ Co2+ [extracellular]. cobalt transport in/out via permease (no H+), encoded by 585524_._3_._peg_._882.
- H2O [cytosol] + ATP [cytosol] + L-Methionine S-oxide [extracellular] → ADP [cytosol] + Phosphate [cytosol] + H+ [cytosol] + L-Methionine S-oxide [cytosol]. L-methionine S-oxide transport via ABC system, encoded by 585524_._3_._peg_._1157 and 585524_._3_._peg_._1159.
- H2O [cytosol] + ATP [cytosol] + Hg2+ [cytosol] → ADP [cytosol] + Phosphate [cytosol] + H+ [cytosol] + Hg2+ [extracellular]. Mercury (Hg+2) ABC transporter, encoded by 585524_._3_._peg_._1269 or 585524_._3_._peg_._1571 or 585524_._3_._peg_._919.
- H2O [cytosol] + ATP [cytosol] + Ala-Leu [extracellular] → ADP [cytosol] + Phosphate [cytosol] + H+ [cytosol] + Ala-Leu [cytosol]. oligopeptide-transporting ATPase (EC 3.6.3.23, 3.A.1.5.-), encoded by (585524_._3_._peg_._340 or 585524_._3_._peg_._892) or (585524_._3_._peg_._338 or 585524_._3_._peg_._894) or (585524_._3_._peg_._341 or 585524_._3_._peg_._893) or (585524_._3_._peg_._1082 or 585524_._3_._peg_._1083 or 585524_._3_._peg_._1096 or 585524_._3_._peg_._1599 or 585524_._3_._peg_._337 or 585524_._3_._peg_._897 or 585524_._3_._peg_._898 or 585524_._3_._peg_._95 or 585524_._3_._peg_._96).
- H2O [cytosol] + ATP [cytosol] + gly-asp-L [extracellular] → ADP [cytosol] + Phosphate [cytosol] + H+ [cytosol] + gly-asp-L [cytosol]. oligopeptide-transporting ATPase (EC 3.6.3.23), encoded by (585524_._3_._peg_._340 or 585524_._3_._peg_._892) or (585524_._3_._peg_._338 or 585524_._3_._peg_._894) or (585524_._3_._peg_._341 or 585524_._3_._peg_._893) or (585524_._3_._peg_._1082 or 585524_._3_._peg_._1083 or 585524_._3_._peg_._1096 or 585524_._3_._peg_._1599 or 585524_._3_._peg_._337 or 585524_._3_._peg_._897 or 585524_._3_._peg_._898 or 585524_._3_._peg_._95 or 585524_._3_._peg_._96).
- H+ [extracellular] + HYXN [extracellular] ⇌ H+ [cytosol] + HYXN [cytosol]. Hypoxanthine ion-coupled transport, encoded by 585524_._3_._peg_._913 or 585524_._3_._peg_._914 or 585524_._3_._peg_._916.
- H2O [cytosol] + ATP [cytosol] + gly-pro-L [extracellular] → ADP [cytosol] + Phosphate [cytosol] + H+ [cytosol] + gly-pro-L [cytosol]. Dipeptide transport via ABC system (gly-pro-L) (EC 3.A.1.5.-), encoded by (585524_._3_._peg_._340 or 585524_._3_._peg_._892) or (585524_._3_._peg_._338 or 585524_._3_._peg_._894) or (585524_._3_._peg_._341 or 585524_._3_._peg_._893) or (585524_._3_._peg_._1082 or 585524_._3_._peg_._1083 or 585524_._3_._peg_._1096 or 585524_._3_._peg_._1599 or 585524_._3_._peg_._337 or 585524_._3_._peg_._897 or 585524_._3_._peg_._898 or 585524_._3_._peg_._95 or 585524_._3_._peg_._96).
- H2O [cytosol] + ATP [cytosol] + Gly-Leu [extracellular] → ADP [cytosol] + Phosphate [cytosol] + H+ [cytosol] + Gly-Leu [cytosol]. Gly-Leu ABC transporters (EC 3.A.1.5.-), encoded by (585524_._3_._peg_._340 or 585524_._3_._peg_._892) or (585524_._3_._peg_._338 or 585524_._3_._peg_._894) or (585524_._3_._peg_._341 or 585524_._3_._peg_._893) or (585524_._3_._peg_._1082 or 585524_._3_._peg_._1083 or 585524_._3_._peg_._1096 or 585524_._3_._peg_._1599 or 585524_._3_._peg_._337 or 585524_._3_._peg_._897 or 585524_._3_._peg_._898 or 585524_._3_._peg_._95 or 585524_._3_._peg_._96).
- O2 [extracellular] ⇌ O2 [cytosol]. O2 transport via diffusion, no gene assigned.
- H2O [cytosol] + ATP [cytosol] + gly-glu-L [extracellular] → ADP [cytosol] + Phosphate [cytosol] + H+ [cytosol] + gly-glu-L [cytosol]. Dipeptide transport via ABC system (gly-glu), encoded by (585524_._3_._peg_._340 or 585524_._3_._peg_._892) or (585524_._3_._peg_._338 or 585524_._3_._peg_._894) or (585524_._3_._peg_._341 or 585524_._3_._peg_._893) or (585524_._3_._peg_._1082 or 585524_._3_._peg_._1083 or 585524_._3_._peg_._1096 or 585524_._3_._peg_._1599 or 585524_._3_._peg_._337 or 585524_._3_._peg_._897 or 585524_._3_._peg_._898 or 585524_._3_._peg_._95 or 585524_._3_._peg_._96).
- H2O [cytosol] + ATP [cytosol] + Ala-Gln [extracellular] → ADP [cytosol] + Phosphate [cytosol] + H+ [cytosol] + Ala-Gln [cytosol]. oligopeptide-transporting ATPase (EC 3.6.3.23, 3.A.1.5.-), encoded by (585524_._3_._peg_._340 or 585524_._3_._peg_._892) or (585524_._3_._peg_._338 or 585524_._3_._peg_._894) or (585524_._3_._peg_._341 or 585524_._3_._peg_._893) or (585524_._3_._peg_._1082 or 585524_._3_._peg_._1083 or 585524_._3_._peg_._1096 or 585524_._3_._peg_._1599 or 585524_._3_._peg_._337 or 585524_._3_._peg_._897 or 585524_._3_._peg_._898 or 585524_._3_._peg_._95 or 585524_._3_._peg_._96).
- H+ [extracellular] + Uracil [extracellular] ⇌ H+ [cytosol] + Uracil [cytosol]. Uracil permease (EC 2.A.40.-.-), encoded by 585524_._3_._peg_._1546.
- H2O [cytosol] + ATP [cytosol] + L-Glutamine [extracellular] → ADP [cytosol] + Phosphate [cytosol] + L-Glutamine [cytosol] + H+ [cytosol]. ATP phosphohydrolase (polar-amino-acid-importing) (EC 3.6.3.21, 7.4.2.1), encoded by 585524_._3_._peg_._1539.
- H2O [cytosol] + ATP [cytosol] + met-L-ala-L [extracellular] → ADP [cytosol] + Phosphate [cytosol] + H+ [cytosol] + met-L-ala-L [cytosol]. Dipeptide transport via ABC system (met-ala) (EC 3.A.1.5.-), encoded by (585524_._3_._peg_._340 or 585524_._3_._peg_._892) or (585524_._3_._peg_._338 or 585524_._3_._peg_._894) or (585524_._3_._peg_._341 or 585524_._3_._peg_._893) or (585524_._3_._peg_._1082 or 585524_._3_._peg_._1083 or 585524_._3_._peg_._1096 or 585524_._3_._peg_._1599 or 585524_._3_._peg_._337 or 585524_._3_._peg_._897 or 585524_._3_._peg_._898 or 585524_._3_._peg_._95 or 585524_._3_._peg_._96).
- H2O [cytosol] + ATP [cytosol] + gly-asn-L [extracellular] → ADP [cytosol] + Phosphate [cytosol] + H+ [cytosol] + gly-asn-L [cytosol]. Dipeptide transport via ABC system (gly-asn) (EC 3.A.1.5.-), encoded by (585524_._3_._peg_._340 or 585524_._3_._peg_._892) or (585524_._3_._peg_._338 or 585524_._3_._peg_._894) or (585524_._3_._peg_._341 or 585524_._3_._peg_._893) or (585524_._3_._peg_._1082 or 585524_._3_._peg_._1083 or 585524_._3_._peg_._1096 or 585524_._3_._peg_._1599 or 585524_._3_._peg_._337 or 585524_._3_._peg_._897 or 585524_._3_._peg_._898 or 585524_._3_._peg_._95 or 585524_._3_._peg_._96).
- K+ [extracellular] ⇌ K+ [cytosol]. Potassium uptake (EC 1.A.1.-.-), encoded by 585524_._3_._peg_._950.
- H2O [cytosol] + ATP [cytosol] + Ala-His [extracellular] → ADP [cytosol] + Phosphate [cytosol] + H+ [cytosol] + Ala-His [cytosol]. oligopeptide-transporting ATPase (EC 3.6.3.23, 3.A.1.5.-), encoded by (585524_._3_._peg_._340 or 585524_._3_._peg_._892) or (585524_._3_._peg_._338 or 585524_._3_._peg_._894) or (585524_._3_._peg_._341 or 585524_._3_._peg_._893) or (585524_._3_._peg_._1082 or 585524_._3_._peg_._1083 or 585524_._3_._peg_._1096 or 585524_._3_._peg_._1599 or 585524_._3_._peg_._337 or 585524_._3_._peg_._897 or 585524_._3_._peg_._898 or 585524_._3_._peg_._95 or 585524_._3_._peg_._96).
- H2O [cytosol] + ATP [cytosol] + Thiamin [extracellular] → ADP [cytosol] + Phosphate [cytosol] + H+ [cytosol] + Thiamin [cytosol]. thiamine transport via ABC system (EC 7.6.2.p), encoded by 585524_._3_._peg_._636 and 585524_._3_._peg_._637.
- CO2 [extracellular] ⇌ CO2 [cytosol]. CO2 transporter via diffusion, no gene assigned.
- Menaquinone 7 [extracellular] → Menaquinone 7 [cytosol]. Menaquinone transport, no gene assigned.
- Sulfate [extracellular] + H+ [extracellular] → Sulfate [cytosol] + H+ [cytosol]. sulfate transport in via proton symport (EC 2.A.53.-.-), no gene assigned.
- H+ [extracellular] + ocdca [extracellular] → H+ [cytosol] + ocdca [cytosol]. Octadecanoate transport via proton symport, no gene assigned.
- H2O [cytosol] + ATP [cytosol] + Heme [extracellular] → ADP [cytosol] + Phosphate [cytosol] + Heme [cytosol] + H+ [cytosol]. Heme transport via ABC system, no gene assigned.
- H+ [extracellular] + Putrescine [extracellular] → H+ [cytosol] + Putrescine [cytosol]. Transport of putrescine, extracellular, no gene assigned.
- H2O [cytosol] + ATP [cytosol] + Cobinamide [extracellular] → ADP [cytosol] + Phosphate [cytosol] + H+ [cytosol] + Cobinamide [cytosol]. Cobinamide transport via ABC system (EC 7.6.2.g), no gene assigned.
- CoA [extracellular] → CoA [cytosol]. CoA transporter, no gene assigned.
- Ca2+ [extracellular] + H+ [cytosol] → Ca2+ [cytosol] + H+ [extracellular]. calcium transport in/out via proton antiporter (EC 2.A.19.-.-), no gene assigned.
- H+ [extracellular] + Folate [extracellular] → H+ [cytosol] + Folate [cytosol]. folate transport via proton simport, no gene assigned.
- NAD [cytosol] + 2.8 H+ [extracellular] + 2-Demethylmenaquinol 8 [cytosol] → NADH [cytosol] + 3.8 H+ [cytosol] + 2-Demethylmenaquinone 8 [cytosol]. NADH dehydrogenase (demethylmenaquinone-8 & 2.8 protons) (EC 1.6.5.3), no gene assigned.
- H+ [extracellular] + Thymidine [extracellular] → H+ [cytosol] + Thymidine [cytosol]. Transport of thymidine, extracellular, no gene assigned.
- L-Tryptophan [extracellular] + H+ [extracellular] → L-Tryptophan [cytosol] + H+ [cytosol]. L-tryptophan transport in via proton symport (EC 2.A.3.1.-), no gene assigned.
- L-Lysine [extracellular] + H+ [extracellular] → L-Lysine [cytosol] + H+ [cytosol]. L-lysine reversible transport via proton symport, no gene assigned.
- H2O [cytosol] + ATP [cytosol] + Spermidine [extracellular] → ADP [cytosol] + Phosphate [cytosol] + H+ [cytosol] + Spermidine [cytosol]. spermidine transport via ABC system (EC 3.6.3.31), no gene assigned.
- H+ [extracellular] + Deoxyadenosine [extracellular] → H+ [cytosol] + Deoxyadenosine [cytosol]. Transport of deoxyadenosine, extracellular, no gene assigned.
- dGTP [extracellular] → dGTP [cytosol]. Dinucleoside transport (dGTP), no gene assigned.
- 2 H+ [extracellular] + Dephospho-CoA [extracellular] → 2 H+ [cytosol] + Dephospho-CoA [cytosol]. Dephospho-CoA transporter, no gene assigned.
- H+ [extracellular] + L-Isoleucine [extracellular] → H+ [cytosol] + L-Isoleucine [cytosol]. Branched chain amino acid:H+ symporter (Isoleucine), no gene assigned.
- H+ [extracellular] + Adenosine [extracellular] → H+ [cytosol] + Adenosine [cytosol]. ADNt2r, no gene assigned.
- L-Arginine [extracellular] + H+ [extracellular] → L-Arginine [cytosol] + H+ [cytosol]. ARGt2, no gene assigned.
- H2O [cytosol] + ATP [cytosol] + meso-2,6-Diaminopimelate [extracellular] → ADP [cytosol] + Phosphate [cytosol] + H+ [cytosol] + meso-2,6-Diaminopimelate [cytosol]. M-diaminopimelic acid ABC transport (EC 7.4.2.-), no gene assigned.
- H+ [extracellular] + L-Valine [extracellular] → H+ [cytosol] + L-Valine [cytosol]. L-valine transport in via proton symport, no gene assigned.
- Cl- [extracellular] → Cl- [cytosol]. chlorideion transport out via diffusion, no gene assigned.
- NADP [extracellular] → NADP [cytosol]. NADP transporter, no gene assigned.
- H+ [extracellular] + Guanosine [extracellular] → H+ [cytosol] + Guanosine [cytosol]. Guanosine ion-coupled transport, no gene assigned.
- H2O [cytosol] + ATP [cytosol] + Cu2+ [extracellular] → ADP [cytosol] + Phosphate [cytosol] + Cu2+ [cytosol] + H+ [cytosol]. Copper transport via ABC system, encoded by 585524_._3_._peg_._1269 or 585524_._3_._peg_._1571 or 585524_._3_._peg_._919.
- H2O [cytosol] + ATP [cytosol] + Cu2+ [cytosol] → ADP [cytosol] + Phosphate [cytosol] + Cu2+ [extracellular] + H+ [cytosol]. Copper-transporting ATPase (EC 3.6.3.-, 3.6.3.4, 3.A.3.-.-), encoded by 585524_._3_._peg_._1269 or 585524_._3_._peg_._1571 or 585524_._3_._peg_._919.
- H2O [cytosol] + ATP [cytosol] + Mg [extracellular] → ADP [cytosol] + Phosphate [cytosol] + H+ [cytosol] + Mg [cytosol]. Mg2+-importing ATPase (EC 3.6.3.2, 7.2.2.m), no gene assigned.
- Mg [cytosol] ⇌ Mg [extracellular]. magnesium transport in/out via permease (no H+) (EC 1.A.35.-.-), encoded by 585524_._3_._peg_._882.